Gut microbiome atlas model msp_0792: Taurine and hypotaurine metabolism
Organism: Clostridium perfringens (metagenomic species pangenome msp_0792)
4 reactions.
The model file names no subsystems; reactions are grouped by the subsystem or pathway that their identifiers have in BiGG, VMH, KEGG or MetaCyc, so a group may be only a fragment of its pathway.

reaction | equation | compartment | EC | gene rule | PMID
Acetyl-CoA:orthophosphate acetyltransferase | Phosphate + Acetyl-CoA + H+ <=> CoA + Acetylphosphate | cytosol | 2.3.1.8 | - | -
ATP:acetate phosphotransferase | ADP + Acetylphosphate => ATP + Acetate + H+ | cytosol | 2.7.2.1, 2.7.2.15 | - | -
3-Sulfoalanine carboxy-lyase | H+ + L-Cysteate => CO2 + Taurine | cytosol | 4.1.1.15, 4.1.1.29 | - | -
3-Sulfino-L-alanine carboxy-lyase | H+ + 3-Sulfinoalanine => CO2 + Hypotaurine | cytosol | 4.1.1.15, 4.1.1.29 | - | -